Pathway: Degradation of aromatic compounds - Pseudomonas tritici
KEGG pathway ptrt01220
Organism: Pseudomonas tritici (Prokaryotes > Bacteria > other Gammaproteobacteria > Pseudomonas)
Genes are placed on KEGG's reference pathway by orthology. The organism may not use every step.
Class: Pathway map

Microorganisms are known to be capable of degrading diverse chemical substances including man-made chemicals in the environment that are mostly aromatic compounds. This diagram illustrates combination patterns of reaction modules for biodegradation of aromatic compounds, consisting of three main types of ring dihydroxylation modules, followed by meta- or ortho-cleavage modules, together with an optional preprocessing module for converting methyl group to carboxyl group on the aromatic ring.

Homoprotocatechuate degradation, homoprotocatechuate => 2-oxohept-3-enedioate (module M00533, complete in this genome):
(1) 3,4-Dihydroxyphenylacetate => 2-Hydroxy-5-carboxymethylmuconate semialdehyde. 3,4-Dihydroxyphenylacetate + Oxygen <=> 2-Hydroxy-5-carboxymethylmuconate semialdehyde (R03303, EC 1.13.11.15). Catalysed by 3,4-dihydroxyphenylacetate 2,3-dioxygenase: hpaD (HU722_0018765).
(2) 2-Hydroxy-5-carboxymethylmuconate semialdehyde => 5-Carboxymethyl-2-hydroxymuconate. 2-Hydroxy-5-carboxymethylmuconate semialdehyde + NAD+ + H2O <=> 5-Carboxymethyl-2-hydroxymuconate + NADH + H+ (R04418, EC 1.2.1.60). Catalysed by 5-carboxymethyl-2-hydroxymuconic-semialdehyde dehydrogenase: hpaE (HU722_0018760).
(3) 5-Carboxymethyl-2-hydroxymuconate <=> 5-Carboxy-2-oxohept-3-enedioate (R04379, EC 5.3.3.10). Catalysed by 5-carboxymethyl-2-hydroxymuconate isomerase: HU722_0008485, HU722_0018770.
(4) 5-Carboxy-2-oxohept-3-enedioate => 2-Hydroxyhepta-2,4-dienedioate. 5-Carboxy-2-oxohept-3-enedioate <=> 2-Hydroxyhepta-2,4-dienedioate + CO2 (R04380, EC 4.1.1.68). Catalysed by 5-oxopent-3-ene-1,2,5-tricarboxylate decarboxylase / 2-hydroxyhepta-2,4-diene-1,7-dioate isomerase: HU722_0018750, HU722_0018755.
(5) 2-Hydroxyhepta-2,4-dienedioate => 2-Oxohept-3-enedioate. 2-Oxohept-3-enedioate <=> 2-Hydroxyhepta-2,4-dienedioate (R04134, EC 5.3.3.-). Catalysed by 5-oxopent-3-ene-1,2,5-tricarboxylate decarboxylase / 2-hydroxyhepta-2,4-diene-1,7-dioate isomerase: HU722_0018750, HU722_0018755.

Catechol ortho-cleavage, catechol => 3-oxoadipate (module M00568, complete in this genome):
(1) Catechol => cis,cis-Muconate. Catechol + Oxygen <=> cis,cis-Muconate (R00817, EC 1.13.11.1). Catalysed by catechol 1,2-dioxygenase: catA (HU722_0024720).
(2) cis,cis-Muconate <=> (S)-5-Oxo-2,5-dihydrofuran-2-acetate (R06989, EC 5.5.1.1). Catalysed by muconate cycloisomerase: HU722_0024730.
(3) (S)-5-Oxo-2,5-dihydrofuran-2-acetate <=> 2-Oxo-2,3-dihydrofuran-5-acetate (R06990, EC 5.3.3.4). Catalysed by muconolactone D-isomerase: catC (HU722_0024725).
(4) 2-Oxo-2,3-dihydrofuran-5-acetate => 3-Oxoadipate. 2-Oxo-2,3-dihydrofuran-5-acetate + H2O <=> 3-Oxoadipate (R02991, EC 3.1.1.24). Catalysed by 3-oxoadipate enol-lactonase: pcaD (HU722_0007930), HU722_0021325.

Further reactions:
2-Hydroxymuconate semialdehyde => 2-Hydroxymuconate. 2-Hydroxymuconate semialdehyde + NAD+ + H2O <=> 2-Hydroxymuconate + NADH + H+ (R02762, EC 1.2.1.85). Catalysed by aminomuconate-semialdehyde/2-hydroxymuconate-6-semialdehyde dehydrogenase: HU722_0014995.
gamma-Oxalocrotonate => 2-Hydroxy-2,4-pentadienoate. gamma-Oxalocrotonate <=> 2-Hydroxy-2,4-pentadienoate + CO2 (R02602, EC 4.1.1.77). Catalysed by 2-oxo-3-hexenedioate decarboxylase: HU722_0015015.
2-Hydroxy-2,4-pentadienoate => 4-Hydroxy-2-oxopentanoate. 2-Hydroxy-2,4-pentadienoate + H2O <=> 4-Hydroxy-2-oxopentanoate (R02601, EC 4.2.1.80). Catalysed by 2-keto-4-pentenoate hydratase: HU722_0015000.
4-Hydroxy-2-oxopentanoate => Pyruvate + Acetaldehyde. Acetaldehyde + Pyruvate <=> 4-Hydroxy-2-oxopentanoate (R00750, EC 4.1.3.39). Catalysed by 4-hydroxy 2-oxovalerate aldolase: dmpG (HU722_0015010).
Acetaldehyde => Acetyl-CoA. Acetaldehyde + CoA + NAD+ <=> Acetyl-CoA + NADH + H+ (R00228, EC 1.2.1.10). Catalysed by acetaldehyde dehydrogenase: HU722_0015005.
2-Hydroxy-5-methyl-cis,cis-muconic semialdehyde => 2-Hydroxy-5-methyl-cis,cis-muconate. 2-Hydroxy-5-methyl-cis,cis-muconic semialdehyde + NAD+ + H2O <=> 2-Hydroxy-5-methyl-cis,cis-muconate + NADH + H+ (R05353, EC 1.2.1.85). Catalysed by aminomuconate-semialdehyde/2-hydroxymuconate-6-semialdehyde dehydrogenase: HU722_0014995.
2-Oxo-5-methyl-cis-muconate => 2-Hydroxy-cis-hex-2,4-dienoate. 2-Oxo-5-methyl-cis-muconate <=> 2-Hydroxy-cis-hex-2,4-dienoate + CO2 (R05374, EC 4.1.1.77). Catalysed by 2-oxo-3-hexenedioate decarboxylase: HU722_0015015.
trans-Cinnamate => cis-3-(3-Carboxyethenyl)-3,5-cyclohexadiene-1,2-diol. trans-Cinnamate + Oxygen + NADH + H+ <=> cis-3-(3-Carboxyethenyl)-3,5-cyclohexadiene-1,2-diol + NAD+ (R06783, EC 1.14.12.19). Catalysed by 3-phenylpropionate/trans-cinnamate dioxygenase ferredoxin reductase component: HU722_0012025; 3-phenylpropionate/trans-cinnamate dioxygenase ferredoxin component: HU722_0012020.
4-Methylcatechol => 3-Methyl-cis,cis-hexadienedioate. 4-Methylcatechol + Oxygen <=> 3-Methyl-cis,cis-hexadienedioate (R05299, EC 1.13.11.1). Catalysed by catechol 1,2-dioxygenase: catA.
3-Methyl-cis,cis-hexadienedioate <=> 3-Methylmuconolactone (R09229, EC 5.5.1.1). Catalysed by muconate cycloisomerase: HU722_0024730.
3,4-Dihydroxybenzoate => 3-Carboxy-cis,cis-muconate. 3,4-Dihydroxybenzoate + Oxygen <=> 3-Carboxy-cis,cis-muconate (R01631, EC 1.13.11.3). Catalysed by protocatechuate 3,4-dioxygenase, alpha subunit: pcaG (HU722_0007915); protocatechuate 3,4-dioxygenase, beta subunit: pcaH (HU722_0007910).
3-Carboxy-cis,cis-muconate => 2-Carboxy-2,5-dihydro-5-oxofuran-2-acetate. 2-Carboxy-2,5-dihydro-5-oxofuran-2-acetate <=> 3-Carboxy-cis,cis-muconate (R03307, EC 5.5.1.2). Catalysed by 3-carboxy-cis,cis-muconate cycloisomerase: HU722_0007925.
2-Carboxy-2,5-dihydro-5-oxofuran-2-acetate => 2-Oxo-2,3-dihydrofuran-5-acetate. 2-Carboxy-2,5-dihydro-5-oxofuran-2-acetate <=> 2-Oxo-2,3-dihydrofuran-5-acetate + CO2 (R03470, EC 4.1.1.44). Catalysed by 4-carboxymuconolactone decarboxylase: HU722_0005510, pcaC (HU722_0007935), HU722_0011645.
4-Hydroxybenzoate => 3,4-Dihydroxybenzoate. 4-Hydroxybenzoate + Oxygen + NADPH + H+ <=> 3,4-Dihydroxybenzoate + NADP+ + H2O (R01298, EC 1.14.13.2). Catalysed by p-hydroxybenzoate 3-monooxygenase: pobA (HU722_0008540).
Phenol => 4-Hydroxybenzoate. 4-Hydroxybenzoate <=> Phenol + CO2 (R01238, EC 4.1.1.61). Catalysed by flavin prenyltransferase: ubiX (HU722_0026105).
epsilon-Caprolactone => 6-Hydroxyhexanoic acid. epsilon-Caprolactone + H2O <=> 6-Hydroxyhexanoic acid (R03751, EC 3.1.1.17). Catalysed by gluconolactonase: HU722_0016415.
Phenylpropanoate => cis-3-(Carboxy-ethyl)-3,5-cyclo-hexadiene-1,2-diol. Phenylpropanoate + Oxygen + NADH + H+ <=> cis-3-(Carboxy-ethyl)-3,5-cyclo-hexadiene-1,2-diol + NAD+ (R06782, EC 1.14.12.19). Catalysed by 3-phenylpropionate/trans-cinnamate dioxygenase ferredoxin reductase component: HU722_0012025; 3-phenylpropionate/trans-cinnamate dioxygenase ferredoxin component: HU722_0012020.
1-Hydroxymethylnaphthalene => 1-Naphthaldehyde. 1-Hydroxymethylnaphthalene + NAD+ <=> 1-Naphthaldehyde + NADH + H+ (R06917, EC 1.1.1.1). Catalysed by S-(hydroxymethyl)glutathione dehydrogenase / alcohol dehydrogenase: HU722_0007530; alcohol dehydrogenase: yiaY (HU722_0008080).
(2-Naphthyl)methanol => 2-Naphthaldehyde. (2-Naphthyl)methanol + NAD+ <=> 2-Naphthaldehyde + NADH + H+ (R06927, EC 1.1.1.1). Catalysed by S-(hydroxymethyl)glutathione dehydrogenase / alcohol dehydrogenase: HU722_0007530; alcohol dehydrogenase: yiaY.

Modules complete in this genome:
Homoprotocatechuate degradation, homoprotocatechuate => 2-oxohept-3-enedioate (M00533)
Catechol ortho-cleavage, catechol => 3-oxoadipate (M00568)
